beta-alanine degradation I in an organism or community that the file does not name
Subsystem of Mada85 (Talon-Jost/SynCom), a genome-scale metabolic model of an organism or community that the file does not name. It holds 4 reactions and 4 genes.

- 2-Oxoglutarate + beta-Alanine <-> L-Glutamate + 3-Oxopropanoate in the cytosol. beta-alanine:2-oxoglutarate aminotransferase (EC 2.6.1.120), encoded by gnl_DSMZ_unitig_0_quiver_consensus_1028451_1027147 or gnl_DSMZ_unitig_0_quiver_consensus_3102424_3101120 or gnl_DSMZ_unitig_0_quiver_consensus_3159541_3160728.
- NAD + CoA + 3-Oxopropanoate -> CO2 + NADH + Acetyl-CoA in the cytosol. 3-Oxopropanoate:NAD+ oxidoreductase (decarboxylating, CoA-acetylating) (EC 1.2.1.18), encoded by gnl_DSMZ_unitig_0_quiver_consensus_3275086_3273626.
- NADP + CoA + 3-Oxopropanoate -> CO2 + NADPH + Acetyl-CoA in the cytosol. 3-Oxopropanoate:NADP+ oxidoreductase (decarboxylating, CoA-acetylating) (EC 1.2.1.18), encoded by gnl_DSMZ_unitig_0_quiver_consensus_3275086_3273626.
- NADP + CoA + 3-Oxopropanoate <-> H+ + NADPH + Malonyl-CoA in the cytosol. 3-oxopropanoate:NADP+ oxidoreductase (CoA-malonylating) (EC 1.2.1.18), encoded by gnl_DSMZ_unitig_0_quiver_consensus_3275086_3273626.

Genes: gnl_DSMZ_unitig_0_quiver_consensus_3275086_3273626, gnl_DSMZ_unitig_0_quiver_consensus_1028451_1027147, gnl_DSMZ_unitig_0_quiver_consensus_3102424_3101120, gnl_DSMZ_unitig_0_quiver_consensus_3159541_3160728